# Cardiolipin Biosynthesis CL(a-13:0/i-22:0/i-15:0/i-12:0) (SMP0048645, PW049552)

Organism: Homo sapiens
Category: Disease

## Reactions and transport
1. NADH + Dihydroxyacetone phosphate + Hydrogen Ion => NAD + Glycerol 3-phosphate; enzyme: Glycerol-3-phosphate dehydrogenase [NAD(+)], cytoplasmic (GPD1)
2. Anteisotridecanoyl-CoA + Glycerol 3-phosphate => Coenzyme A + LPA(a-13:0/0:0); enzyme: Glycerol-3-phosphate acyltransferase 1, mitochondrial (GPAM)
3. LPA(a-13:0/0:0) + Isodocosanoyl-CoA => Coenzyme A + PA(a-13:0/i-22:0); enzyme: 1-acyl-sn-glycerol-3-phosphate acyltransferase epsilon (AGPAT5)
4. Cytidine triphosphate + PA(a-13:0/i-22:0) => CDP-DG(a-13:0/i-22:0) + Pyrophosphate; enzyme: Phosphatidate cytidylyltransferase 2 (CDS2); EC 2.7.7.41
5. CDP-DG(a-13:0/i-22:0) + Glycerol 3-phosphate => PGP(a-13:0/i-22:0) + Cytidine monophosphate; enzyme: CDP-diacylglycerol--glycerol-3-phosphate 3-phosphatidyltransferase, mitochondrial (PGS1); EC 2.7.8.5
6. PGP(a-13:0/i-22:0) + Water => PG(a-13:0/i-22:0) + Phosphate; enzyme: Phosphatidylglycerophosphatase and protein-tyrosine phosphatase 1 (PTPMT1)
7. CDP-DG(i-15:0/i-12:0) + PG(a-13:0/i-22:0) => Cytidine monophosphate + CL(a-13:0/i-22:0/i-15:0/i-12:0); enzyme: Cardiolipin synthase (CRLS1)

## Linked pathways
Glycolysis via Dihydroxyacetone phosphate

## Proteins
Phosphatidate cytidylyltransferase 2 (CDS2, O95674); Cardiolipin synthase (CRLS1, Q9UJA2); CDP-diacylglycerol--glycerol-3-phosphate 3-phosphatidyltransferase, mitochondrial (PGS1, Q32NB8); Glycerol-3-phosphate acyltransferase 1, mitochondrial (GPAM, Q9HCL2); Glycerol-3-phosphate dehydrogenase [NAD(+)], cytoplasmic (GPD1, P21695); Phosphatidylglycerophosphatase and protein-tyrosine phosphatase 1 (PTPMT1, Q8WUK0); 1-acyl-sn-glycerol-3-phosphate acyltransferase epsilon (AGPAT5, Q9NUQ2)

## Metabolites
Anteisotridecanoyl-CoA; CDP-DG(a-13:0/i-22:0); CDP-DG(i-15:0/i-12:0); CL(a-13:0/i-22:0/i-15:0/i-12:0); Coenzyme A; Cytidine monophosphate; Cytidine triphosphate; Dihydroxyacetone phosphate; Glycerol 3-phosphate; Hydrogen Ion; Isodocosanoyl-CoA; LPA(a-13:0/0:0); NAD; NADH; PA(a-13:0/i-22:0); PG(a-13:0/i-22:0); PGP(a-13:0/i-22:0); Phosphate; Pyrophosphate; Water

## Summary
Cardiolipin (CL) is an important component of the inner mitochondrial membrane where it constitutes about 20% of the total lipid composition. It is essential for the optimal function of numerous enzymes that are involved in mitochondrial energy metabolism. (Wikipedia) Cardiolipin biosynthesis occurs mainly in the mitochondria, but there also exists an alternative synthesis route for CDP-diacylglycerol that takes place in the endoplasmic reticulum. This second route may supplement this pathway. All membrane-localized enzymes are coloured dark green in the image. First, dihydroxyacetone phosphate (or glycerone phosphate) from glycolysis is used by the cytosolic enzyme glycerol-3-phosphate dehydrogenase [NAD(+)] to synthesize sn-glycerol 3-phosphate. Second, the mitochondrial outer membrane enzyme glycerol-3-phosphate acyltransferase esterifies an acyl-group to the sn-1 position of sn-glycerol 3-phosphate to form 1-acyl-sn-glycerol 3-phosphate (lysophosphatidic acid or LPA). Third, the enzyme 1-acyl-sn-glycerol-3-phosphate acyltransferase converts LPA into phosphatidic acid (PA or 1,2-diacyl-sn-glycerol 3-phosphate) by esterifying an acyl-group to the sn-2 position of the glycerol backbone. PA is then transferred to the inner mitochondrial membrane to continue cardiolipin synthesis. Fourth, magnesium-dependent phosphatidate cytidylyltransferase catalyzes the conversion of PA into CDP-diacylglycerol. Fifth, CDP-diacylglycerol--glycerol-3-phosphate 3-phosphatidyltransferase synthesizes phosphatidylglycerophosphate (PGP). Sixth, phosphatidylglycerophosphatase and protein-tyrosine phosphatase dephosphorylates PGP to form phosphatidylglycerol (PG). Last, cardiolipin synthase catalyzes the synthesis of cardiolipin by transferring a phosphatidyl group from a second CDP-diacylglycerol to PG. It requires a divalent metal cation cofactor. Newly synthesized cardiolipins undergo remodeling, a process carried out by the enzyme tafazzin. A mutated tafazzin gene disrupts this post-synthetic remodeling and causes Barth syndrome (BTHS), an X-linked human disease (PMID: 16973164). BTHS patients seem to lack acyl specificity and consequently, many potential cardiolipin species can exist (PMID: 16226238).

## References
PMID 16678169, PMID 21173190, PMID 22409430, PMID 18238778, PMID 16460752, PMID 24549054, PMID 7772607, PMID 14702039, PMID 17974005